One subsystem of SRR9275130.asm1 (Gibbons-Lab/2021_microbiome_course_data), a genome-scale metabolic model of an organism or community that the file does not name: 16 reactions and 23 genes.
The model file names no subsystems; reactions are grouped by the subsystem or pathway that their identifiers have in BiGG, VMH, KEGG or MetaCyc, so a group may be only a fragment of its pathway.

reaction | equation | compartment | EC | gene rule | PMID
3-sulfino-alanine transaminase (irreversible) | 3-Sulfino-L-alanine + 2-Oxoglutarate + H+ <-> 3-Sulfinopyruvate + L-Glutamate | cytosol | 2.6.1.1 | k141_10_59 or k141_168_21 | -
Alanyl aminopeptidase (cys-gly) | Cys Gly + H2O -> L-Cysteine + Glycine | cytosol | 3.4.11.1, 3.4.11.2, 3.4.11.23, 3.4.13.-, 3.4.13.18 | k141_103_5 or k141_218_58 or k141_29_24 or k141_57_8 or (k141_249_79 and k141_284_74) | -
Cysteine Desulfhydrase | L-Cysteine + H2O -> Hydrogen sulfide + Ammonium + Pyruvate | cytosol | 4.4.1.1, 4.4.1.28, 4.4.1.8 | k141_190_74 or k141_199_91 | -
Cysteine synthase | O-Acetyl-L-serine + Hydrogen sulfide -> Acetate + L-Cysteine + H+ | cytosol | 2.5.1.47, 2.5.1.65 | k141_190_74 or k141_287_9 | -
Cysteine transaminase | 2-Oxoglutarate + L-Cysteine -> L-Glutamate + Mercaptopyruvate | cytosol | 2.6.1.1, 2.6.1.3 | k141_10_59 or k141_168_21 or k141_315_1 | -
Cysteine synthase | O-Acetyl-L-serine + Hydrogen sulfide -> Acetate + L-Cysteine + H+ | cytosol | 2.5.1.47, 2.5.1.65 | k141_287_9 | -
ASPA2 | 3-Sulfino-L-alanine + 2-Oxoglutarate + H+ -> 3-Sulfinopyruvate + L-Glutamate | cytosol | - | k141_315_1 | -
Sulfate adenyltransferase | ATP + GTP + H2O + Sulfate -> Adenosine 5'-phosphosulfate + GDP + Phosphate + Diphosphate | cytosol | 2.7.7.4 | k141_39_29 and k141_39_30 | -
Adenylyl-sulfate kinase | Adenosine 5'-phosphosulfate + ATP -> ADP + H+ + 3'-Phosphoadenylyl sulfate | cytosol | 2.7.1.25 | k141_39_28 or k141_39_30 or (k141_39_29 and k141_39_30) | -
Phosphoadenylyl-sulfate reductase (thioredoxin) | 3'-Phosphoadenylyl sulfate + Reduced thioredoxin -> 2 H+ + Adenosine 3',5'-bisphosphate + Sulfite + Oxidized thioredoxin | cytosol | 1.8.4.8 | k141_103_8 or k141_321_33 or k141_33_13 | -
3',5'-bisphosphate nucleotidase | H2O + Adenosine 3',5'-bisphosphate -> AMP + Phosphate | cytosol | 3.1.3.7, 3.1.3.97 | k141_39_26 | -
Sulfite reductase (NADPH2) | 5 H+ + 3 NADPH + Sulfite -> 3 H2O + Hydrogen sulfide + 3 NADP+ | cytosol | 1.8.1.2 | k141_190_41 or k141_284_6 | -
Serine O-acetyltransferase | Acetyl-CoA + L-Serine <-> O-Acetyl-L-serine + CoA | cytosol | 2.3.1.30 | k141_34_41 or k141_7_2 | -
Cysteine synthase  Thiosulfate | O-Acetyl-L-serine + Reduced thioredoxin + Thiosulfate -> Acetate + L-Cysteine + H+ + Sulfite + Oxidized thioredoxin | cytosol | 2.5.1.47, 2.5.1.49, 4.2.99.8 | k141_190_74 or k141_287_9 | -
O-acetyl-L-serine sulfhydrylase | O-Acetyl-L-serine + Thiosulfate -> Acetate + S-Sulfo-L-cysteine | cytosol | 2.5.1.47 | k141_287_9 | -
S-sulfo-L-cysteine sulfite lyase | 2 Reduced glutathione + S-Sulfo-L-cysteine -> L-Cysteine + Oxidized glutathione + H+ + Sulfite | cytosol | - | - | -

Subsystem: Cysteine Metabolism